One subsystem of AGORA2 Lysinibacillus fusiformis ZB2, a genome-scale metabolic model of Lysinibacillus fusiformis ZB2, version 2.01: 18 reactions and 6 genes.
Reactions are grouped by the subsystem they have in other AGORA2 strains.

- L-alanyl-L-aspartate + H2O ⇌ L-alanine + L-aspartate in the cytoplasm. Hydrolysis of L-alanyl-L-aspartate (EC 3.4.11.23), encoded by g.25748.CDS.2739 or g.25748.CDS.2121 or g.25748.CDS.3979 or g.25748.CDS.4255 or g.25748.CDS.207 or g.25748.CDS.518. MetaNetX MNXR63966.
- L-alanyl-L-glutamine + H2O ⇌ L-alanine + L-glutamine in the cytoplasm. Hydrolysis of L-alanyl-L-glutamine (EC 3.4.11.23), encoded by g.25748.CDS.2739 or g.25748.CDS.2121 or g.25748.CDS.4255 or g.25748.CDS.207 or g.25748.CDS.3979 or g.25748.CDS.518. MetaNetX MNXR63967.
- L-alanyl-L-glutamate + H2O ⇌ L-alanine + L-glutamate in the cytoplasm. Hydrolysis of L-alanyl-L-glutamate (EC 3.4.11.23), encoded by g.25748.CDS.2739 or g.25748.CDS.2121 or g.25748.CDS.518 or g.25748.CDS.207 or g.25748.CDS.4255 or g.25748.CDS.3979. MetaNetX MNXR46338.
- L-alanylglycine + H2O ⇌ L-alanine + Glycine in the cytoplasm. Hydrolysis of L-alanylglycine (EC 3.4.11.23), encoded by g.25748.CDS.2739 or g.25748.CDS.2121 or g.25748.CDS.518 or g.25748.CDS.3979 or g.25748.CDS.4255 or g.25748.CDS.207. MetaNetX MNXR63968.
- L-alanyl-L-histidine + H2O ⇌ L-alanine + L-histidine in the cytoplasm. Hydrolysis of L-alanyl-L-histidine (EC 3.4.11.23), encoded by g.25748.CDS.2739 or g.25748.CDS.2121 or g.25748.CDS.4255 or g.25748.CDS.207 or g.25748.CDS.3979 or g.25748.CDS.518. MetaNetX MNXR63969.
- L-alanyl-L-leucine + H2O ⇌ L-alanine + L-leucine in the cytoplasm. Hydrolysis of L-alanyl-L-leucine (EC 3.4.11.23), encoded by g.25748.CDS.2739 or g.25748.CDS.2121 or g.25748.CDS.518 or g.25748.CDS.207 or g.25748.CDS.4255 or g.25748.CDS.3979. MetaNetX MNXR14387.
- L-alanyl-L-threonine + H2O ⇌ L-alanine + L-threonine in the cytoplasm. Hydrolysis of L-alanyl-L-threonine (EC 3.4.11.23), encoded by g.25748.CDS.2739 or g.25748.CDS.2121 or g.25748.CDS.3979 or g.25748.CDS.207 or g.25748.CDS.4255 or g.25748.CDS.518. MetaNetX MNXR80879.
- H2O + L-methionyl-L-alanine ⇌ L-alanine + L-methionine in the cytoplasm. Hydrolysis of L-methionyl-L-alanine (EC 3.4.11.23), encoded by g.25748.CDS.2739 or g.25748.CDS.2121 or g.25748.CDS.3979 or g.25748.CDS.4255 or g.25748.CDS.207 or g.25748.CDS.518. MetaNetX MNXR80876.
- Glycyl-L-methionine + H2O ⇌ Glycine + L-methionine in the cytoplasm. Hydrolysis of Glycyl-L-methionine (EC 3.4.11.23), encoded by g.25748.CDS.2739 or g.25748.CDS.2121 or g.25748.CDS.207 or g.25748.CDS.4255 or g.25748.CDS.3979 or g.25748.CDS.518. MetaNetX MNXR63965.
- Glycyl-L-asparagine + H2O ⇌ L-asparagine + Glycine in the cytoplasm. Hydrolysis of Glycyl-L-asparagine (EC 3.4.11.23), encoded by g.25748.CDS.2739 or g.25748.CDS.2121 or g.25748.CDS.518 or g.25748.CDS.3979 or g.25748.CDS.4255 or g.25748.CDS.207. MetaNetX MNXR63971.
- Glycyl-L-aspartate + H2O ⇌ L-aspartate + Glycine in the cytoplasm. Hydrolysis of Glycyl-L-aspartate (EC 3.4.11.23), encoded by g.25748.CDS.2739 or g.25748.CDS.2121 or g.25748.CDS.3979 or g.25748.CDS.207 or g.25748.CDS.4255 or g.25748.CDS.518. MetaNetX MNXR63975.
- Glycyl-L-glutamine + H2O ⇌ L-glutamine + Glycine in the cytoplasm. Hydrolysis of Glycyl-L-glutamine (EC 3.4.11.23), encoded by g.25748.CDS.2739 or g.25748.CDS.2121 or g.25748.CDS.3979 or g.25748.CDS.207 or g.25748.CDS.4255 or g.25748.CDS.518. MetaNetX MNXR63972.
- Glycyl-L-glutamate + H2O ⇌ L-glutamate + Glycine in the cytoplasm. Hydrolysis of Glycyl-L-glutamate (EC 3.4.11.23), encoded by g.25748.CDS.2739 or g.25748.CDS.2121 or g.25748.CDS.3979 or g.25748.CDS.4255 or g.25748.CDS.207 or g.25748.CDS.518. MetaNetX MNXR63973.
- Glycylleucine + H2O ⇌ Glycine + L-leucine in the cytoplasm. Hydrolysis of Glycylleucine (EC 3.4.11.2), encoded by g.25748.CDS.2739 or g.25748.CDS.2121 or g.25748.CDS.207 or g.25748.CDS.4255 or g.25748.CDS.3979 or g.25748.CDS.518. MetaNetX MNXR100349.
- Glycylphenylalanine + H2O ⇌ Glycine + L-phenylalanine in the cytoplasm. Hydrolysis of Glycylphenylalanine (EC 3.4.11.2), encoded by g.25748.CDS.2739 or g.25748.CDS.2121 or g.25748.CDS.518 or g.25748.CDS.3979 or g.25748.CDS.207 or g.25748.CDS.4255. MetaNetX MNXR100357.
- Glycylproline + H2O ⇌ Glycine + L-proline in the cytoplasm. Hydrolysis of Prolylglycine (EC 3.4.13.18), encoded by g.25748.CDS.2739 or g.25748.CDS.2121 or g.25748.CDS.518 or g.25748.CDS.207 or g.25748.CDS.4255 or g.25748.CDS.3979. MetaNetX MNXR100360.
- Glycyl-L-tyrosine + H2O ⇌ Glycine + L-tyrosine in the cytoplasm. Hydrolysis of Glycyl-L-tyrosine (EC 3.4.11.23), encoded by g.25748.CDS.2739 or g.25748.CDS.2121 or g.25748.CDS.518 or g.25748.CDS.207 or g.25748.CDS.4255 or g.25748.CDS.3979. MetaNetX MNXR29607.
- Gly-Cys + H2O → L-cysteine + Glycine in the cytoplasm. Gly-Cys aminopeptidase, encoded by g.25748.CDS.2739 or g.25748.CDS.2121 or g.25748.CDS.4255 or g.25748.CDS.207 or g.25748.CDS.3979 or g.25748.CDS.518. MetaNetX MNXR29604.

Genes: g.25748.CDS.2739, g.25748.CDS.2121, g.25748.CDS.3979, g.25748.CDS.4255, g.25748.CDS.207, g.25748.CDS.518

Subsystem: Peptide metabolism